# Cardiolipin Biosynthesis CL(a-15:0/16:0/a-17:0/25:0) (SMP0314774)

Organism: Mus musculus
Category: Metabolite Pathway / Metabolic

## Description
Cardiolipin (CL) is an important component of the inner mitochondrial membrane where it constitutes about 20% of the total lipid composition. It is essential for the optimal function of numerous enzymes that are involved in mitochondrial energy metabolism (Wikipedia). Cardiolipin biosynthesis occurs mainly in the mitochondria, but there also exists an alternative synthesis route for CDP-diacylglycerol that takes place in the endoplasmic reticulum. This second route may supplement this pathway. All membrane-localized enzymes are coloured dark green in the image. First, dihydroxyacetone phosphate (or glycerone phosphate) from glycolysis is used by the cytosolic enzyme glycerol-3-phosphate dehydrogenase [NAD(+)] to synthesize sn-glycerol 3-phosphate. Second, the mitochondrial outer membrane enzyme glycerol-3-phosphate acyltransferase esterifies an acyl-group to the sn-1 position of sn-glycerol 3-phosphate to form 1-acyl-sn-glycerol 3-phosphate (lysophosphatidic acid or LPA). Third, the enzyme 1-acyl-sn-glycerol-3-phosphate acyltransferase converts LPA into phosphatidic acid (PA or 1,2-diacyl-sn-glycerol 3-phosphate) by esterifying an acyl-group to the sn-2 position of the glycerol backbone. PA is then transferred to the inner mitochondrial membrane to continue cardiolipin synthesis. Fourth, magnesium-dependent phosphatidate cytidylyltransferase catalyzes the conversion of PA into CDP-diacylglycerol. Fifth, CDP-diacylglycerol--glycerol-3-phosphate 3-phosphatidyltransferase synthesizes phosphatidylglycerophosphate (PGP). Sixth, phosphatidylglycerophosphatase and protein-tyrosine phosphatase dephosphorylates PGP to form phosphatidylglycerol (PG). Last, cardiolipin synthase catalyzes the synthesis of cardiolipin by transferring a phosphatidyl group from a second CDP-diacylglycerol to PG. It requires a divalent metal cation cofactor.

## References
PMID 3027100, PMID 3755721, PMID 3015943, PMID 1721057, PMID 16682971, PMID 16141072